Sinorhizobium meliloti 1021 (ModelSEED/ProjectNotebooks): One carbon pool by folate
Organism: Sinorhizobium meliloti 1021
8 reactions and 11 genes.
The model file names no subsystems; reactions are grouped by the subsystem or pathway that their identifiers have in BiGG, VMH, KEGG or MetaCyc, so a group may be only a fragment of its pathway.

1. 5-methyltetrahydrofolate:NADP+ oxidoreductase, EC 1.5.1.20
   NADP + 5-Methyltetrahydrofolate <=> NADPH + H+ + 5-10-Methylenetetrahydrofolate  (cytosol)
   Genes: peg_3279 or peg_1167 or peg_3493

2. 5,10-methylenetetrahydrofolate:NADP+ oxidoreductase, EC 1.5.1.5
   NADP + 5-10-Methylenetetrahydrofolate <=> NADPH + 5-10-Methenyltetrahydrofolate  (cytosol)
   Genes: peg_1375 or peg_1987

3. 5,10-Methenyltetrahydrofolate 5-hydrolase(decyclizing), EC 3.5.4.9
   H2O + 5-10-Methenyltetrahydrofolate <=> H+ + 10-Formyltetrahydrofolate  (cytosol)
   Genes: peg_1375 or peg_3684 or peg_1987

4. Formate:tetrahydrofolate ligase (ADP-forming), EC 6.3.4.3
   Tetrahydrofolate + Formate + ATP <=> ADP + Phosphate + 10-Formyltetrahydrofolate  (cytosol)
   Genes: peg_3684

5. 5-methyltetrahydrofolate:NAD+ oxidoreductase, EC 1.5.1.20
   NAD + 5-Methyltetrahydrofolate <=> H+ + NADH + 5-10-Methylenetetrahydrofolate  (cytosol)
   Genes: peg_3279 or peg_1167 or peg_3493

6. 5-Formyltetrahydrofolate cyclo-ligase (ADP-forming), EC 6.3.3.2
   5-Formyltetrahydrofolate + ATP => ADP + Phosphate + 5-10-Methenyltetrahydrofolate  (cytosol)
   Genes: peg_4052 or peg_1369

7. 5,6,7,8-Tetrahydrofolate:NADP+ oxidoreductase, EC 1.5.1.3
   NADP + Tetrahydrofolate <=> NADPH + Dihydrofolate + H+  (cytosol)
   Genes: peg_3296 or peg_2466 or peg_3419

8. Dihydrofolate:NADP+ oxidoreductase, EC 1.5.1.3
   NADP + Dihydrofolate <=> Folate + NADPH + H+  (cytosol)
   Genes: peg_3296 or peg_2466 or peg_3419

Genes: peg_3279, peg_1167, peg_3493, peg_1375, peg_1987, peg_4052, peg_1369, peg_3296, peg_2466, peg_3419, peg_3684